Pyrimidine catabolism in an organism or community that the file does not name
Subsystem of AA7 (Toepfer-Lab/C7-maize-syncom), a genome-scale metabolic model of an organism or community that the file does not name. It holds 5 reactions and 5 genes.
The model file names no subsystems; reactions are grouped by the subsystem or pathway that their identifiers have in BiGG, VMH, KEGG or MetaCyc, so a group may be only a fragment of its pathway.

reaction | equation | compartment | EC | gene rule | PMID
DHPM1: Dihydropyrimidinase (5,6-dihydrouracil) | 5,6-dihydrouracil + H2O → N-Carbamoyl-beta-alanine + H+ | cytosol | 3.5.2.2 | WP_027919704.1 | -
UPPN: B-ureidopropionase | N-Carbamoyl-beta-alanine + H2O + 2 H+ → Beta-Alanine + CO2 + Ammonium | cytosol | 3.5.1.6 | WP_079227279.1 or WP_079227594.1 | -
DHPM2: Dihydropyrimidinase (dihydrothymine) | 5,6-Dihydrothymine + H2O → 3-Ureidoisobutyrate + H+ | cytosol | 3.5.2.2 | WP_027919704.1 | -
DURAD: Dihydrouracil dehydrogenase (NADP) | 5,6-dihydrouracil + Nicotinamide adenine dinucleotide phosphate ⇌ H+ + Nicotinamide adenine dinucleotide phosphate - reduced + Uracil | cytosol | 1.3.1.2 | WP_079227276.1 and WP_079227277.1 | -
DURAD2: Dihydrothymin dehydrogenase (NADP) | 5,6-Dihydrothymine + Nicotinamide adenine dinucleotide phosphate ⇌ H+ + Nicotinamide adenine dinucleotide phosphate - reduced + Thymine | cytosol | 1.3.1.2 | WP_079227276.1 and WP_079227277.1 | -

Genes: WP_027919704.1, WP_079227276.1, WP_079227277.1, WP_079227279.1, WP_079227594.1